Folate metabolism in Clostridioides difficile CD196
Subsystem of CD196HemeSink (qBioTurin/EpiCell_CDifficile), a genome-scale metabolic model of Clostridioides difficile CD196. It holds 27 reactions and 21 genes.

1. 4-amino-4-deoxychorismate synthase (ADCS), EC 2.6.1.85
   chorismate + L-glutamine => L-glutamate(1-) + 4-amino-4-deoxychorismate  (cytosol)
   Genes: 645462.11.peg.1378 or 645462.11.peg.1377 or 645462.11.peg.1099

2. 4-aminobenzoate synthase (ADCL), EC 4.1.3.38
   4-amino-4-deoxychorismate => H+ + pyruvate + 4-Aminobenzoate  (cytosol)
   Genes: 645462.11.peg.1379

3. dihydropteroate synthase (DHPS)
   4-Aminobenzoate + 2-Amino-4-hydroxy-6-hydroxymethyl-7,8-dihydropteridine => H2O + Dihydropteroate  (cytosol)
   Genes: 645462.11.peg.1382

4. dihydrofolate synthase (DHFS), EC 6.3.2.12, 6.3.2.17
   L-glutamate(1-) + ATP + Dihydropteroate => H+ + phosphate + ADP + 7,8-Dihydrofolate  (cytosol)
   Genes: 645462.11.peg.3265 and 645462.11.peg.3265

5. dihydrofolate reductase (DHFOR2)
   NADP+ + 7,8-Dihydrofolate <=> NADPH + Folate  (cytosol)
   Genes: 645462.11.peg.59 or 645462.11.peg.2819 or 645462.11.peg.2820

6. dihydrofolate reductase (DHFR), EC 1.5.1.3
   H+ + NADPH + 7,8-Dihydrofolate <=> NADP+ + 5,6,7,8-Tetrahydrofolate  (cytosol)
   Genes: 645462.11.peg.59 or 645462.11.peg.2819 or 645462.11.peg.2820

7. folylpolyglutamate synthetase (FPGS)
   4 L-glutamate(1-) + ATP + 5,6,7,8-Tetrahydrofolate => H+ + 3 H2O + phosphate + ADP + pentaglutamyl folate (THF)  (cytosol)
   Genes: 645462.11.peg.3219

8. TetrahydrofolateL-glutamate gamma-ligase (ADP-forming) (FPGS_tm), EC 6.3.2.17
   L-glutamate(1-) + ATP + 5,6,7,8-Tetrahydrofolate => H+ + phosphate + ADP + Tetrahydrofolyl-[Glu](2)  (cytosol)
   Genes: 645462.11.peg.3265 and 645462.11.peg.3265

9. Formate-tetrahydrofolate ligase (FTHFL)
   ATP + 5,6,7,8-Tetrahydrofolate + Formate => phosphate + ADP + 10-Formyltetrahydrofolate  (cytosol)
   Genes: 645462.11.peg.707

10. folylpolyglutamate synthetase (10fthf) (FPGS7)
   4 L-glutamate(1-) + ATP + 10-Formyltetrahydrofolate => H+ + 3 H2O + phosphate + ADP + 10-formyltetrahydrofolate-[Glu](5)  (cytosol)
   Genes: 645462.11.peg.3265 and 645462.11.peg.3265

11. methenyltetrahydrofolate cyclohydrolase (MTHFC), EC 1.5.1.15, 3.5.4.9
   H2O + 5,10-Methenyltetrahydrofolate <=> H+ + 10-Formyltetrahydrofolate  (cytosol)
   Genes: (645462.11.peg.709 and 645462.11.peg.709) or 645462.11.peg.707

12. dihydropteroate synthase (DHPS2), EC 2.5.1.15
   4-Aminobenzoate + 6-hydroxymethyl-dihydropterin pyrophosphate => Diphosphate + Dihydropteroate  (cytosol)
   Genes: 645462.11.peg.1372

13. dihydropteroate synthase (FOLD3), EC 2.5.1.15
   4-Aminobenzoate + 2-Amino-4-hydroxy-6-hydroxymethyl-7,8-dihydropteridine diphosphate => Diphosphate + Dihydropteroate  (cytosol)
   Genes: 645462.11.peg.1382

14. alkaline phosphatase (Dihydroneopterin) (AKP1), EC 3.1.3.1
   3 H2O + 7,8-dihydroneopterin 3'-triphosphate(4-) => 2 H+ + 3 phosphate + Dihydroneopterin  (cytosol)

15. dihydroneopterin aldolase (DHNPA)
   Dihydroneopterin => glycolaldehyde + 2-Amino-4-hydroxy-6-hydroxymethyl-7,8-dihydropteridine  (cytosol)
   Genes: 645462.11.peg.1383

16. 2-amino-4-hydroxy-6-hydroxymethyldihydropteridine diphosphokinase (HPPK)
   ATP + 2-Amino-4-hydroxy-6-hydroxymethyl-7,8-dihydropteridine => H+ + AMP + 2-Amino-4-hydroxy-6-hydroxymethyl-7,8-dihydropteridine diphosphate  (cytosol)
   Genes: 645462.11.peg.1384

17. dihydroneopterin aldolase (DHNPA2)
   Dihydroneopterin => glycolaldehyde + 6-hydroxymethyl dihydropterin  (cytosol)
   Genes: 645462.11.peg.1373

18. 6-hydroxymethyl-dihydropterin pyrophosphokinase (HPPK2), EC 2.7.6.3
   ATP + 6-hydroxymethyl dihydropterin => H+ + AMP + 6-hydroxymethyl-dihydropterin pyrophosphate  (cytosol)
   Genes: 645462.11.peg.1374

19. Formiminotetrahydrofolate cyclodeaminase (EC 4.3.1.4) (FORTHFC)
   2 H+ + 5-Formiminotetrahydrofolate <=> Ammonium + 5,10-Methenyltetrahydrofolate  (cytosol)
   Genes: 645462.11.peg.708

20. methylenetetrahydrofolate dehydrogenase (NADP) (MTHFD), EC 1.5.1.5
   NADP+ + 5,10-Methylenetetrahydrofolate <=> NADPH + 5,10-Methenyltetrahydrofolate  (cytosol)
   Genes: 645462.11.peg.709 and 645462.11.peg.709

21. 5-formethyltetrahydrofolate cyclo-ligase (FTHFCL), EC 6.3.3.2
   ATP + 5-formyltetrahydrofolate(2-) => phosphate + ADP + 5,10-Methenyltetrahydrofolate  (cytosol)
   Genes: 645462.11.peg.3458

22. methylenetetrahydrofolate reductase NADPH2 (METFR)
   NADP+ + 5-Methyltetrahydrofolate <=> 2 H+ + NADPH + 5,10-Methylenetetrahydrofolate  (cytosol)
   Genes: 645462.11.peg.711

23. 5-methyltetrahydrofolate:NAD+ oxidoreductase One carbon pool by folate / Methane metabolism EC:1.5.1.20 (r0792)
   NAD+ + 5-Methyltetrahydrofolate <=> 2 H+ + NADH + 5,10-Methylenetetrahydrofolate  (cytosol)
   Genes: 645462.11.peg.711

24. GTP 7,8-8,9-dihydrolase Folate biosynthesis EC:3.5.4.16 (r0120)
   H2O + GTP => Formamidopyrimidine nucleoside triphosphate  (cytosol)
   Genes: 645462.11.peg.1381

25. Formamidopyrimidine nucleoside triphosphate 7,8-8,9-dihydrolase Folate biosynthesis EC:3.5.4.16 (r0775)
   H2O + Formamidopyrimidine nucleoside triphosphate => H+ + Formate + 2,5-Diaminopyrimidine nucleoside triphosphate  (cytosol)
   Genes: 645462.11.peg.1381

26. GTP 7,8-8,9-dihydrolase Folate biosynthesis EC:3.5.4.16 (r0777)
   2,5-Diaminopyrimidine nucleoside triphosphate => 2,5-Diamino-6-(5-triphosphoryl-3,4-trihydroxy-2-oxopentyl)- amino-4-oxopyrimidine  (cytosol)
   Genes: 645462.11.peg.1381

27. 2-Amino-4-hydroxy-6-(erythro-1,2,3-trihydroxypropyl) dihydropteridine triphosphate 7,8-8,9-dihydrolase Folate biosynthesis EC:3.5.4.16 (r0708)
   H2O + 7,8-dihydroneopterin 3'-triphosphate(4-) => 2,5-Diamino-6-(5-triphosphoryl-3,4-trihydroxy-2-oxopentyl)- amino-4-oxopyrimidine  (cytosol)
   Genes: 645462.11.peg.1381